UMP biosynthesis III in Rhodopirellula europaea 6C
Subsystem of Rhodopirellula_europaea_6C_1 (AuReMe/HoloInteract), a genome-scale metabolic model of Rhodopirellula europaea 6C. It holds 6 reactions and 9 genes.
The model file names no subsystems; reactions are grouped by the subsystem or pathway that their identifiers have in BiGG, VMH, KEGG or MetaCyc, so a group may be only a fragment of its pathway.

1. Carbon-dioxide:L-glutamine amido-ligase (ADP-forming,
   2 ATP + L-glutamine + hydrogencarbonate + H2O => L-glutamate + carbamoyl phosphate + 2 ADP + phosphate + 2 H+  (cytosol)
   Genes: (BSI__Clin_U_DA1__k141_116922_131) or (BSI__Clin_U_DA1__k141_9548_8)

2. Carbamoyl-phosphate:L-aspartate carbamoyltransferase
   L-aspartate + carbamoyl phosphate => H+ + N-carbamoyl-L-aspartate + phosphate  (cytosol)
   Genes: (BSI__Clin_U_DA1__k141_95184_234) or (BSI__Clin_U_DA1__k141_163122_37)

3. (S)-Dihydroorotate amidohydrolase
   H+ + N-carbamoyl-L-aspartate => (S)-dihydroorotate + H2O  (cytosol)
   Genes: (BSI__Clin_U_DA1__k141_96894_12) or (BSI__Clin_U_DA1__k141_95184_233)

4. (S)-Dihydroorotate:(acceptor) oxidoreductase
   (S)-dihydroorotate + NAD+ => H+ + orotate + NADH  (cytosol)
   Genes: BSI__Clin_U_DA1__k141_166343_123

5. Orotidine-5'-phosphate:pyrophosphate phosphoribosyltransferase
   5-phospho-α-D-ribose 1-diphosphate + orotate => orotidine 5'-phosphate + diphosphate  (cytosol)
   Genes: BSI__Clin_U_DA1__k141_56524_46

6. Orotidine-5'-phosphate carboxy-lyase
   H+ + orotidine 5'-phosphate => CO2 + UMP  (cytosol)
   Genes: BSI__Clin_U_DA1__k141_140716_109